Pathway: Biosynthesis of secondary metabolites - Hyphomonas neptunium (part 2 of 2)
KEGG pathway hne01110
Organism: Hyphomonas neptunium (Prokaryotes > Bacteria > Alphaproteobacteria > Hyphomonas)
Projected from a reference pathway through KEGG orthologs, so not all of it need apply to this organism.

Further reactions:
* L-Glutamate + L-Cysteine => gamma-L-Glutamyl-L-cysteine. ATP + L-Glutamate + L-Cysteine <=> ADP + Orthophosphate + gamma-L-Glutamyl-L-cysteine (R00894, EC 6.3.2.2). Catalysed by glutamate---cysteine ligase: HNE_1374.
* trans,trans-Farnesyl diphosphate <=> di-trans,poly-cis-Undecaprenyl diphosphate. trans,trans-Farnesyl diphosphate + 8 Isopentenyl diphosphate <=> di-trans,poly-cis-Undecaprenyl diphosphate + 8 Diphosphate (R06447, EC 2.5.1.31). Catalysed by undecaprenyl diphosphate synthase: uppS (HNE_1772).
* trans,trans-Farnesyl diphosphate <=> all-trans-Octaprenyl diphosphate. trans,trans-Farnesyl diphosphate + 5 Isopentenyl diphosphate <=> all-trans-Octaprenyl diphosphate + 5 Diphosphate (R09248, EC 2.5.1.90). Catalysed by octaprenyl-diphosphate synthase: HNE_0678.
* Acyl-carrier protein + Malonyl-CoA <=> Malonyl-[acyl-carrier protein]. Malonyl-CoA + Acyl-carrier protein <=> CoA + Malonyl-[acyl-carrier protein] (R01626, EC 2.3.1.39). Catalysed by [acyl-carrier-protein] S-malonyltransferase: fabD (HNE_2160).
* Acetyl-CoA <=> Malonyl-CoA. ATP + Acetyl-CoA + HCO3- <=> ADP + Orthophosphate + Malonyl-CoA (R00742, EC 6.4.1.2). Catalysed by acetyl-CoA carboxylase, biotin carboxylase subunit: accC (HNE_2250); acetyl-CoA carboxylase carboxyl transferase subunit alpha: accA (HNE_1156); acetyl-CoA carboxylase carboxyl transferase subunit beta: accD (HNE_3473); acetyl-CoA carboxylase biotin carboxyl carrier protein: accB (HNE_2249).
* Acetaldehyde <=> Acetate. Acetaldehyde + NAD+ + H2O <=> Acetate + NADH + H+ (R00710, EC 1.2.1.3). Catalysed by aldehyde dehydrogenase (NAD+): HNE_3109.
* Acetate <=> Acetyl-CoA. ATP + Acetate + CoA <=> AMP + Diphosphate + Acetyl-CoA (R00235, EC 6.2.1.1). Catalysed by acetyl-CoA synthetase: acsA (HNE_1402).
* Propanoyl-CoA + Acetyl-CoA <=> 2-Methylacetoacetyl-CoA. Propanoyl-CoA + Acetyl-CoA <=> CoA + 2-Methylacetoacetyl-CoA (R00927, EC 2.3.1.16). Catalysed by acetyl-CoA acyltransferase: HNE_2706, HNE_3133.
* cis-beta-D-Glucosyl-2-hydroxycinnamate <=> cis-2-Hydroxycinnamate. cis-beta-D-Glucosyl-2-hydroxycinnamate + H2O <=> cis-2-Hydroxycinnamate + D-Glucose (R04998, EC 3.2.1.21). Catalysed by beta-glucosidase: HNE_2446.
* Malonyl-CoA <=> Dodecanoyl-[acyl-carrier protein]. Malonyl-CoA + Acetyl-CoA <=> Dodecanoyl-[acyl-carrier protein] (R11671). Catalysed by 3-oxoacyl-[acyl-carrier protein] reductase: HNE_2076, fabG (HNE_2158), HNE_2205, HNE_2754, HNE_2812; enoyl-[acyl-carrier protein] reductase I: HNE_3436; [acyl-carrier-protein] S-malonyltransferase: fabD.
* L-Aspartate <=> Oxaloacetate. L-Aspartate + 2-Oxoglutarate <=> Oxaloacetate + L-Glutamate (R00355, EC 2.6.1.1). Catalysed by aspartate aminotransferase: aatA; aspartate aminotransferase: HNE_0652.
* Oxaloacetate <=> Phosphoenolpyruvate. ATP + Oxaloacetate <=> ADP + Phosphoenolpyruvate + CO2 (R00341, EC 4.1.1.49). Catalysed by phosphoenolpyruvate carboxykinase (ATP): pckA (HNE_2705).
* Pyruvate <=> Phosphoenolpyruvate. ATP + Pyruvate <=> ADP + Phosphoenolpyruvate (R00200, EC 2.7.1.40). Catalysed by pyruvate kinase: pyk (HNE_2098).
* Pyruvate <=> Acetyl-CoA. Pyruvate + CoA + NAD+ <=> Acetyl-CoA + CO2 + NADH + H+ (R00209, EC 1.2.1.104). Catalysed by pyruvate dehydrogenase E1 component subunit alpha: pdhA (HNE_1977); pyruvate dehydrogenase E1 component subunit beta: pdhB (HNE_1976); pyruvate dehydrogenase E1 component: HNE_2995; dihydrolipoyl dehydrogenase: lpdA1, lpdA2; pyruvate dehydrogenase E2 component (dihydrolipoyllysine-residue acetyltransferase): pdhC (HNE_1975).
* Sinapyl alcohol <=> Syringyl lignin (R03919, EC 1.11.1.21). Catalysed by catalase-peroxidase: katG (HNE_2115).
* 3,4-Dihydroxy-L-phenylalanine <=> Dopamine. 3,4-Dihydroxy-L-phenylalanine <=> Dopamine + CO2 (R02080, EC 4.1.1.28). Catalysed by aromatic-L-amino-acid/L-tryptophan decarboxylase: HNE_0613.
* (S)-4-Hydroxymandelate <=> 4-Hydroxyphenylglyoxylate. (S)-4-Hydroxymandelate + Oxygen <=> 4-Hydroxyphenylglyoxylate + Hydrogen peroxide (R06633, EC 1.1.3.46). Catalysed by 4-hydroxymandelate oxidase: HNE_2118.
* L-Tyrosine <=> 3-(4-Hydroxyphenyl)pyruvate. L-Tyrosine + 2-Oxoglutarate <=> 3-(4-Hydroxyphenyl)pyruvate + L-Glutamate (R00734, EC 2.6.1.1, 2.6.1.9). Catalysed by aspartate aminotransferase: aatA; aspartate aminotransferase: HNE_0652; histidinol-phosphate aminotransferase: HNE_0095, hisC, HNE_2357.
* L-Tyrosine <=> Tyramine. L-Tyrosine <=> Tyramine + CO2 (R00736, EC 4.1.1.28). Catalysed by aromatic-L-amino-acid/L-tryptophan decarboxylase: HNE_0613.
* Coniferyl alcohol <=> Guaiacyl lignin (R02596, EC 1.11.1.21). Catalysed by catalase-peroxidase: katG.
* 4-Coumaryl alcohol <=> p-Hydroxyphenyl lignin (R04007, EC 1.11.1.21). Catalysed by catalase-peroxidase: katG.
* Dimethylallyl diphosphate <=> tRNA containing 6-isopentenyladenosine. Dimethylallyl diphosphate + tRNA adenine <=> Diphosphate + tRNA containing 6-isopentenyladenosine (R01122, EC 2.5.1.75). Catalysed by tRNA dimethylallyltransferase: miaA (HNE_0452).
* Dimethylallyl diphosphate <=> 1-Hydroxy-2-methyl-2-butenyl 4-diphosphate. Dimethylallyl diphosphate + 2 Oxidized ferredoxin + H2O <=> 1-Hydroxy-2-methyl-2-butenyl 4-diphosphate + 2 Reduced ferredoxin + 2 H+ (R08210, EC 1.17.7.4). Catalysed by 4-hydroxy-3-methylbut-2-en-1-yl diphosphate reductase: ispH.
* Isochorismate <=> Salicylate. Isochorismate <=> Salicylate + Pyruvate (R06602, EC 4.2.99.21). Catalysed by isochorismate pyruvate lyase: HNE_0317.
* Diacetyl <=> (S)-Acetoin. Diacetyl + NADH + H+ <=> (S)-Acetoin + NAD+ (R09078, EC 1.1.1.304). Catalysed by meso-butanediol dehydrogenase / (S,S)-butanediol dehydrogenase / diacetyl reductase: HNE_1094; meso-butanediol dehydrogenase / (S,S)-butanediol dehydrogenase / diacetyl reductase: HNE_0924.
* L-Valine <=> 3-Methyl-2-oxobutanoic acid. L-Valine + H2O + NAD+ <=> 3-Methyl-2-oxobutanoic acid + Ammonia + NADH + H+ (R01434, EC 1.4.1.9). Catalysed by leucine dehydrogenase: ldh1 (HNE_1615), ldh2 (HNE_2735).
* L-Isoleucine <=> (S)-3-Methyl-2-oxopentanoic acid. L-Isoleucine + NAD+ + H2O <=> (S)-3-Methyl-2-oxopentanoic acid + Ammonia + NADH + H+ (R02196, EC 1.4.1.9). Catalysed by leucine dehydrogenase: ldh1, ldh2.
* 2-Oxoglutarate <=> Succinyl-CoA. 2-Oxoglutarate + CoA + NAD+ <=> Succinyl-CoA + CO2 + NADH + H+ (R08549, EC 1.2.1.105). Catalysed by 2-oxoglutarate dehydrogenase E1 component: sucA (HNE_0312); dihydrolipoyl dehydrogenase: lpdA1, lpdA2; 2-oxoglutarate dehydrogenase E2 component (dihydrolipoamide succinyltransferase): sucB (HNE_0313).
* L-Glutamate <=> 2-Oxoglutarate. 2 L-Glutamate + NADP+ <=> L-Glutamine + 2-Oxoglutarate + NADPH + H+ (R00114, EC 1.4.1.13). Catalysed by glutamate synthase (NADPH) large chain: gltB (HNE_0093); glutamate synthase (NADPH) small chain: gltD (HNE_0092).
* L-Glutamate <=> L-Glutamyl 5-phosphate. ATP + L-Glutamate <=> ADP + L-Glutamyl 5-phosphate (R00239, EC 2.7.2.11). Catalysed by glutamate 5-kinase: proB (HNE_2567).
* L-Glutamate <=> N-Acetyl-L-glutamate. Acetyl-CoA + L-Glutamate <=> CoA + N-Acetyl-L-glutamate (R00259, EC 2.3.1.1). Catalysed by glutamate N-acetyltransferase / amino-acid N-acetyltransferase: argJ (HNE_3174).
* N-Acetyl-L-glutamate <=> N-Acetyl-L-glutamate 5-phosphate. ATP + N-Acetyl-L-glutamate <=> ADP + N-Acetyl-L-glutamate 5-phosphate (R02649, EC 2.7.2.8). Catalysed by acetylglutamate kinase: argB (HNE_0418).
* L-Glutamate + L-Aspartate 4-semialdehyde <=> 2-Oxoglutarate + L-2,4-Diaminobutanoate (R06977, EC 2.6.1.76). Catalysed by diaminobutyrate-2-oxoglutarate transaminase: ectB (HNE_1640).
* Uroporphyrinogen I <=> Coproporphyrinogen I. Uroporphyrinogen I <=> Coproporphyrinogen I + 4 CO2 (R04972, EC 4.1.1.37). Catalysed by uroporphyrinogen decarboxylase: hemE.
* Heme <=> Heme O. Heme + H2O + trans,trans-Farnesyl diphosphate <=> Heme O + Diphosphate (R07411, EC 2.5.1.141). Catalysed by heme o synthase: cyoE (HNE_1040).
* Heme O <=> Heme A. Heme O + H2O + 2 Acceptor <=> Heme A + 2 Reduced acceptor (R07412, EC 1.17.99.9). Catalysed by heme a synthase: HNE_2318.
* 3-Phospho-D-glycerate <=> 3-Phospho-D-glyceroyl phosphate. ATP + 3-Phospho-D-glycerate <=> ADP + 3-Phospho-D-glyceroyl phosphate (R01512, EC 2.7.2.3). Catalysed by phosphoglycerate kinase: pgk (HNE_3180).
* 3-Phospho-D-glycerate <=> 3-Phosphonooxypyruvate. 3-Phospho-D-glycerate + NAD+ <=> 3-Phosphonooxypyruvate + NADH + H+ (R01513, EC 1.1.1.95). Catalysed by D-3-phosphoglycerate dehydrogenase / 2-oxoglutarate reductase: serA (HNE_3126).
* L-Serine <=> Pyruvate. L-Serine <=> Pyruvate + Ammonia (R00220, EC 4.3.1.17, 4.3.1.19). Catalysed by L-serine dehydratase: sdaA (HNE_1878); threonine dehydratase: ilvA (HNE_0171), HNE_1148.
* L-Serine <=> O-Phospho-L-serine. O-Phospho-L-serine + H2O <=> L-Serine + Orthophosphate (R00582, EC 3.1.3.3). Catalysed by phosphoserine phosphatase: serB (HNE_0453).
* O-Phospho-L-serine <=> 3-Phosphonooxypyruvate. O-Phospho-L-serine + 2-Oxoglutarate <=> 3-Phosphonooxypyruvate + L-Glutamate (R04173, EC 2.6.1.52). Catalysed by phosphoserine aminotransferase: HNE_3128.
* L-Cystathionine <=> L-Cysteine. L-Cystathionine + H2O <=> L-Cysteine + Ammonia + 2-Oxobutanoate (R01001, EC 4.4.1.1). Catalysed by cystathionine gamma-lyase: HNE_1212.
* L-Cystathionine <=> L-Homocysteine. L-Cystathionine + H2O <=> L-Homocysteine + Ammonia + Pyruvate (R01286, EC 4.4.1.13). Catalysed by cysteine-S-conjugate beta-lyase: metC (HNE_1418).
* 2-(2'-Methylthio)ethylmalic acid <=> 3-(2'-Methylthio)ethylmalic acid (R08620, EC 4.2.1.170). Catalysed by 3-isopropylmalate/(R)-2-methylmalate dehydratase large subunit: leuC1, HNE_1077, leuC2.
* 2-Oxo-5-methylthiopentanoic acid <=> Homomethionine. 2-Oxo-5-methylthiopentanoic acid + L-Amino acid <=> Homomethionine + 2-Oxo acid (R08622, EC 2.6.1.-). Catalysed by branched-chain amino acid aminotransferase: HNE_2367, ilvE, HNE_3205.
* 2-Phospho-D-glycerate <=> Phosphoenolpyruvate. 2-Phospho-D-glycerate <=> Phosphoenolpyruvate + H2O (R00658, EC 4.2.1.11). Catalysed by enolase 1/2/3: eno (HNE_1980).
* 2-Phospho-D-glycerate <=> 3-Phospho-D-glycerate (R01518, EC 5.4.2.11). Catalysed by 2,3-bisphosphoglycerate-dependent phosphoglycerate mutase: HNE_0031; 2,3-bisphosphoglycerate-dependent phosphoglycerate mutase: HNE_3200.
* Ammonia <=> L-Glutamine. L-Glutamine + H2O <=> L-Glutamate + Ammonia (R00256, EC 3.5.1.2, 6.3.5.5). Catalysed by carbamoyl-phosphate synthase large subunit: carB; carbamoyl-phosphate synthase small subunit: carA; phosphoribosylformylglycinamidine synthase subunit PurQ / glutaminase: purQ (HNE_1937).
* L-Proline <=> (S)-1-Pyrroline-5-carboxylate. L-Proline + NAD+ <=> (S)-1-Pyrroline-5-carboxylate + NADH + H+ (R01248, EC 1.5.1.2). Catalysed by pyrroline-5-carboxylate reductase: proC (HNE_1387).
* L-Proline <=> (S)-1-Pyrroline-5-carboxylate. L-Proline + NADP+ <=> (S)-1-Pyrroline-5-carboxylate + NADPH + H+ (R01251, EC 1.5.1.2). Catalysed by pyrroline-5-carboxylate reductase: proC.
* L-Proline <=> (S)-1-Pyrroline-5-carboxylate. L-Proline + Quinone <=> (S)-1-Pyrroline-5-carboxylate + Hydroquinone (R01253, EC 1.5.5.2). Catalysed by RHH-type transcriptional regulator, proline utilization regulon repressor / proline dehydrogenase / delta 1-pyrroline-5-carboxylate dehydrogenase: HNE_2988.
* ATP + Glycerol <=> ADP + sn-Glycerol 3-phosphate (R00847, EC 2.7.1.30). Catalysed by glycerol kinase: glpK (HNE_1335).
* Links D-Glyceraldehyde and D-Glycerate. D-Glyceraldehyde + NAD+ + H2O <=> D-Glycerate + NADH + H+ (R01752, EC 1.2.1.3). Catalysed by aldehyde dehydrogenase (NAD+): HNE_3109.
* Phosphatidylserine <=> Phosphatidylethanolamine. Phosphatidylserine <=> Phosphatidylethanolamine + CO2 (R02055, EC 4.1.1.65). Catalysed by phosphatidylserine decarboxylase: HNE_1243.
* Phosphatidate <=> CDP-diacylglycerol. CTP + Phosphatidate <=> Diphosphate + CDP-diacylglycerol (R01799, EC 2.7.7.41). Catalysed by phosphatidate cytidylyltransferase: cdsA (HNE_1773).
* Phosphatidate <=> 1-Acyl-sn-glycerol 3-phosphate. Phosphatidate + CoA <=> 1-Acyl-sn-glycerol 3-phosphate + Acyl-CoA (R02241, EC 2.3.1.51). Catalysed by 1-acyl-sn-glycerol-3-phosphate acyltransferase: HNE_2608, HNE_3392.
* ADP <=> ATP. ATP + NDP <=> ADP + Nucleoside triphosphate (R00331, EC 2.7.4.6). Catalysed by nucleoside-diphosphate kinase: ndk (HNE_2269).
* L-Glutamate 5-semialdehyde <=> L-Glutamyl 5-phosphate. L-Glutamate 5-semialdehyde + Orthophosphate + NADP+ <=> L-Glutamyl 5-phosphate + NADPH + H+ (R03313, EC 1.2.1.41). Catalysed by glutamate-5-semialdehyde dehydrogenase: proA (HNE_3429).
* N-Acetyl-L-glutamate 5-semialdehyde <=> N-Acetyl-L-glutamate 5-phosphate. N-Acetyl-L-glutamate 5-semialdehyde + Orthophosphate + NADP+ <=> N-Acetyl-L-glutamate 5-phosphate + NADPH + H+ (R03443, EC 1.2.1.38). Catalysed by N-acetyl-gamma-glutamyl-phosphate reductase: argC (HNE_2314).
* L-Ornithine <=> Putrescine. L-Ornithine <=> Putrescine + CO2 (R00670, EC 4.1.1.17). Catalysed by ornithine decarboxylase: HNE_2991.
* sn-Glycerol 3-phosphate <=> Glycerone phosphate. sn-Glycerol 3-phosphate + NAD+ <=> Glycerone phosphate + NADH + H+ (R00842, EC 1.1.1.94). Catalysed by glycerol-3-phosphate dehydrogenase (NAD(P)+): HNE_0982.
* sn-Glycerol 3-phosphate <=> Glycerone phosphate. sn-Glycerol 3-phosphate + NADP+ <=> Glycerone phosphate + NADPH + H+ (R00844, EC 1.1.1.94). Catalysed by glycerol-3-phosphate dehydrogenase (NAD(P)+): HNE_0982.
* sn-Glycerol 3-phosphate <=> 1-Acyl-sn-glycerol 3-phosphate. Acyl phosphate + sn-Glycerol 3-phosphate <=> 1-Acyl-sn-glycerol 3-phosphate + Orthophosphate (R12241, EC 2.3.1.275). Catalysed by acyl phosphate:glycerol-3-phosphate acyltransferase: HNE_2147.
* D-Ribulose 5-phosphate <=> D-Xylulose 5-phosphate (R01529, EC 5.1.3.1). Catalysed by ribulose-phosphate 3-epimerase: rpe (HNE_3370).
* 2-Polyprenyl-6-methoxyphenol <=> 2-Polyprenyl-6-methoxy-1,4-benzoquinone. 2-Polyprenyl-6-methoxyphenol + Oxygen <=> 2-Polyprenyl-6-methoxy-1,4-benzoquinone + H2O (R08773, EC 1.14.13.-). Catalysed by 2-octaprenyl-6-methoxyphenol hydroxylase: ubiF.
* 2-Polyprenyl-6-methoxy-1,4-benzoquinone <=> 2-Polyprenyl-3-methyl-6-methoxy-1,4-benzoquinone. 2-Polyprenyl-6-methoxy-1,4-benzoquinone + S-Adenosyl-L-methionine <=> 2-Polyprenyl-3-methyl-6-methoxy-1,4-benzoquinone + S-Adenosyl-L-homocysteine (R08774). Catalysed by demethylmenaquinone methyltransferase / 2-methoxy-6-polyprenyl-1,4-benzoquinol methylase: ubiE.
* D-Fructose 1,6-bisphosphate <=> Glycerone phosphate + D-Glyceraldehyde 3-phosphate (R01068, EC 4.1.2.13). Catalysed by fructose-bisphosphate aldolase, class I: fda (HNE_3181).
* D-Glyceraldehyde 3-phosphate <=> Glycerone phosphate (R01015, EC 5.3.1.1). Catalysed by triosephosphate isomerase (TIM): tpiA (HNE_1792).
* D-Glyceraldehyde 3-phosphate <=> 3-Phospho-D-glyceroyl phosphate. D-Glyceraldehyde 3-phosphate + Orthophosphate + NAD+ <=> 3-Phospho-D-glyceroyl phosphate + NADH + H+ (R01061, EC 1.2.1.12). Catalysed by glyceraldehyde 3-phosphate dehydrogenase (phosphorylating): gap (HNE_3179).
* D-Glyceraldehyde 3-phosphate + D-Fructose 6-phosphate <=> D-Erythrose 4-phosphate + D-Xylulose 5-phosphate. D-Fructose 6-phosphate + D-Glyceraldehyde 3-phosphate <=> D-Erythrose 4-phosphate + D-Xylulose 5-phosphate (R01067, EC 2.2.1.1). Catalysed by transketolase: tkt (HNE_3455).
* D-Glyceraldehyde 3-phosphate + Sedoheptulose 7-phosphate <=> D-Xylulose 5-phosphate + D-Ribose 5-phosphate. Sedoheptulose 7-phosphate + D-Glyceraldehyde 3-phosphate <=> D-Ribose 5-phosphate + D-Xylulose 5-phosphate (R01641, EC 2.2.1.1). Catalysed by transketolase: tkt.
* D-Ribose 5-phosphate <=> 5-Phospho-alpha-D-ribose 1-diphosphate. ATP + D-Ribose 5-phosphate <=> AMP + 5-Phospho-alpha-D-ribose 1-diphosphate (R01049, EC 2.7.6.1). Catalysed by ribose-phosphate pyrophosphokinase: prs (HNE_0362).
* D-Ribose 5-phosphate <=> D-Ribulose 5-phosphate (R01056, EC 5.3.1.6). Catalysed by ribose 5-phosphate isomerase A: rpiA (HNE_0706).
* D-Glyceraldehyde 3-phosphate + Sedoheptulose 7-phosphate <=> D-Erythrose 4-phosphate + D-Fructose 6-phosphate. Sedoheptulose 7-phosphate + D-Glyceraldehyde 3-phosphate <=> D-Erythrose 4-phosphate + D-Fructose 6-phosphate (R08575, EC 2.2.1.2). Catalysed by transaldolase: HNE_3235.
* D-Fructose 6-phosphate <=> D-Fructose 1,6-bisphosphate. D-Fructose 1,6-bisphosphate + H2O <=> D-Fructose 6-phosphate + Orthophosphate (R00762, EC 3.1.3.11). Catalysed by fructose-1,6-bisphosphatase II / sedoheptulose-1,7-bisphosphatase: glpX (HNE_2309).
* 2-Oxoadipate <=> Glutaryl-CoA. 2-Oxoadipate + CoA + NAD+ <=> Glutaryl-CoA + CO2 + NADH + H+ (R01933, EC 1.2.1.-). Catalysed by dihydrolipoyl dehydrogenase: lpdA1, lpdA2; 2-oxoglutarate dehydrogenase E2 component (dihydrolipoamide succinyltransferase): sucB.
* Cephalosporin C <=> (7R)-7-(5-Carboxy-5-oxopentanoyl)aminocephalosporinate. Cephalosporin C + H2O + Oxygen <=> (7R)-7-(5-Carboxy-5-oxopentanoyl)aminocephalosporinate + Ammonia + Hydrogen peroxide (R07400, EC 1.4.3.3). Catalysed by D-amino-acid oxidase: HNE_1940.
* Indole <=> L-Tryptophan. L-Serine + Indole <=> L-Tryptophan + H2O (R00674, EC 4.2.1.20). Catalysed by tryptophan synthase alpha chain: trpA; tryptophan synthase beta chain: trpB.
* Agmatine <=> N-Carbamoylputrescine. Agmatine + H2O <=> N-Carbamoylputrescine + Ammonia (R01416, EC 3.5.3.12). Catalysed by agmatine deiminase: HNE_2998.
* Agmatine <=> N1-[(S)-3-amino-3-carboxypropyl]agmatine. N1-[(S)-3-amino-3-carboxypropyl]agmatine + NADP+ + H2O <=> Agmatine + L-Aspartate 4-semialdehyde + NADPH + H+ (R13291, EC 1.5.1.55). Catalysed by carboxyaminopropylagmatine dehydrogenase: lys1 (HNE_0588).
* N1-[(S)-3-amino-3-carboxypropyl]agmatine <=> N1-(3-Aminopropyl)agmatine. N1-[(S)-3-amino-3-carboxypropyl]agmatine <=> N1-(3-Aminopropyl)agmatine + CO2 (R13284, EC 4.1.1.127). Catalysed by carboxyaminopropylagmatine decarboxylase: HNE_0585.
* Propanoyl-CoA <=> (S)-Methylmalonyl-CoA. ATP + Propanoyl-CoA + HCO3- <=> ADP + Orthophosphate + (S)-Methylmalonyl-CoA (R01859, EC 6.4.1.3). Catalysed by propionyl-CoA carboxylase alpha subunit: HNE_1058; propionyl-CoA carboxylase beta subunit: HNE_1007.
* Prephenate <=> 3-(4-Hydroxyphenyl)pyruvate. Prephenate + NAD+ <=> 3-(4-Hydroxyphenyl)pyruvate + CO2 + NADH + H+ (R01728, EC 1.3.1.12). Catalysed by cyclohexadieny/prephenate dehydrogenase: HNE_3400.
* Isocitrate <=> Oxalosuccinate. Isocitrate + NADP+ <=> Oxalosuccinate + NADPH + H+ (R01899, EC 1.1.1.42). Catalysed by isocitrate dehydrogenase: HNE_1177.
* Oxalosuccinate <=> 2-Oxoglutarate. Oxalosuccinate <=> 2-Oxoglutarate + CO2 (R00268, EC 1.1.1.42). Catalysed by isocitrate dehydrogenase: HNE_1177.
* (S)-Malate <=> Fumarate. (S)-Malate <=> Fumarate + H2O (R01082, EC 4.2.1.2). Catalysed by fumarate hydratase, class II: fumC (HNE_2950).
* D-Glucose 1-phosphate <=> alpha-D-Glucose 6-phosphate (R00959, EC 5.4.2.2). Catalysed by phosphomannomutase / phosphoglucomutase: HNE_3238.
* alpha-D-Glucose 6-phosphate <=> beta-D-Glucose 6-phosphate (R02739, EC 5.3.1.9). Catalysed by glucose-6-phosphate isomerase: pgi (HNE_1733).
* beta-D-Glucose 6-phosphate <=> D-Glucono-1,5-lactone 6-phosphate. beta-D-Glucose 6-phosphate + NADP+ <=> D-Glucono-1,5-lactone 6-phosphate + NADPH + H+ (R02736, EC 1.1.1.363, 1.1.1.49). Catalysed by glucose-6-phosphate 1-dehydrogenase: zwf (HNE_1738).
* D-Glucono-1,5-lactone 6-phosphate <=> 6-Phospho-D-gluconate. D-Glucono-1,5-lactone 6-phosphate + H2O <=> 6-Phospho-D-gluconate (R02035, EC 3.1.1.31). Catalysed by 6-phosphogluconolactonase: pgl (HNE_1739).
* beta-D-Glucose 6-phosphate <=> D-Glucono-1,5-lactone 6-phosphate. beta-D-Glucose 6-phosphate + NAD+ <=> D-Glucono-1,5-lactone 6-phosphate + NADH + H+ (R10907, EC 1.1.1.363). Catalysed by glucose-6-phosphate 1-dehydrogenase: zwf.
* alpha-D-Glucose 6-phosphate <=> beta-D-Fructose 6-phosphate (R02740, EC 5.3.1.9). Catalysed by glucose-6-phosphate isomerase: pgi.
* alpha-D-Glucose 6-phosphate <=> D-Fructose 6-phosphate (R13199, EC 5.3.1.9). Catalysed by glucose-6-phosphate isomerase: pgi.
* D-Glucose 1-phosphate <=> D-Glucose 6-phosphate (R08639, EC 5.4.2.2). Catalysed by phosphomannomutase / phosphoglucomutase: HNE_3238.
* D-Glucose 6-phosphate <=> D-Glucose. ATP + D-Glucose <=> ADP + D-Glucose 6-phosphate (R00299, EC 2.7.1.2). Catalysed by glucokinase: glk (HNE_1741).
* D-Glucono-1,5-lactone <=> D-Gluconic acid. D-Glucono-1,5-lactone + H2O <=> D-Gluconic acid (R01519, EC 3.1.1.17). Catalysed by gluconolactonase: HNE_0464.
* D-Glucose 6-phosphate <=> D-Fructose 6-phosphate (R00771, EC 5.3.1.9). Catalysed by glucose-6-phosphate isomerase: pgi.
* 1D-myo-Inositol 3-phosphate <=> myo-Inositol. 1D-myo-Inositol 3-phosphate + H2O <=> myo-Inositol + Orthophosphate (R01187, EC 3.1.3.25). Catalysed by myo-inositol-1(or 4)-monophosphatase: HNE_1365, suhB (HNE_3187).
* L-Homoserine <=> O-Succinyl-L-homoserine. Succinyl-CoA + L-Homoserine <=> CoA + O-Succinyl-L-homoserine (R01777, EC 2.3.1.46). Catalysed by homoserine O-succinyltransferase/O-acetyltransferase: metA (HNE_3283).
* Succinate <=> Succinyl-CoA. ATP + Succinate + CoA <=> ADP + Orthophosphate + Succinyl-CoA (R00405, EC 6.2.1.5). Catalysed by succinyl-CoA synthetase alpha subunit: sucD (HNE_0311); succinyl-CoA synthetase beta subunit: sucC (HNE_0310).
* Succinate <=> Fumarate. Quinone + Succinate <=> Hydroquinone + Fumarate (R02164, EC 1.3.5.1). Catalysed by succinate dehydrogenase flavoprotein subunit: sdhA (HNE_3245); succinate dehydrogenase iron-sulfur subunit: sdhB (HNE_3247); succinate dehydrogenase cytochrome b subunit: sdhC (HNE_3243); succinate dehydrogenase membrane anchor subunit: sdhD (HNE_3244).
* L-Threonine <=> Glycine. L-Threonine <=> Glycine + Acetaldehyde (R00751, EC 4.1.2.48). Catalysed by threonine aldolase: ltaE (HNE_0475).
* L-Threonine <=> 2-Oxobutanoate. L-Threonine <=> 2-Oxobutanoate + Ammonia (R00996, EC 4.3.1.19). Catalysed by threonine dehydratase: ilvA, HNE_1148.
* Fe-coproporphyrin III <=> Coproporphyrin III. Fe-coproporphyrin III + 2 H+ <=> Coproporphyrin III + Fe2+ (R11329, EC 4.99.1.9). Catalysed by protoporphyrin/coproporphyrin ferrochelatase: hemH.
* Aminofructose 6-phosphate <=> Iminoerythrose 4-phosphate. Aminofructose 6-phosphate + D-Ribose 5-phosphate <=> Iminoerythrose 4-phosphate + Sedoheptulose 7-phosphate (R06590, EC 2.2.1.1). Catalysed by transketolase: tkt.
* AMP <=> ADP. ATP + AMP <=> 2 ADP (R00127, EC 2.7.4.3). Catalysed by adenylate kinase: adk (HNE_2830).
* IMP <=> 1-(5'-Phosphoribosyl)-5-formamido-4-imidazolecarboxamide. IMP + H2O <=> 1-(5'-Phosphoribosyl)-5-formamido-4-imidazolecarboxamide (R01127, EC 3.5.4.10). Catalysed by phosphoribosylaminoimidazolecarboxamide formyltransferase / IMP cyclohydrolase: purH (HNE_3372).
* IMP <=> Xanthosine 5'-phosphate. IMP + NAD+ + H2O <=> Xanthosine 5'-phosphate + NADH + H+ (R01130, EC 1.1.1.205). Catalysed by IMP dehydrogenase: guaB (HNE_1804).
* Xanthosine 5'-phosphate <=> Xanthine. Xanthosine 5'-phosphate + Diphosphate <=> Xanthine + 5-Phospho-alpha-D-ribose 1-diphosphate (R02142, EC 2.4.2.8). Catalysed by hypoxanthine phosphoribosyltransferase: hpt (HNE_3388).
* Xanthosine 5'-phosphate <=> Xanthosine. Xanthosine 5'-phosphate + H2O <=> Xanthosine + Orthophosphate (R02719, EC 3.1.3.5). Catalysed by 5'/3'-nucleotidase: surE (HNE_1929).
* L-Asparagine <=> L-Aspartate. L-Asparagine + H2O <=> L-Aspartate + Ammonia (R00485, EC 3.5.1.1). Catalysed by L-asparaginase / beta-aspartyl-peptidase: HNE_1675, HNE_3324.
* Sulfate <=> Adenylyl sulfate. ATP + Sulfate <=> Diphosphate + Adenylyl sulfate (R00529, EC 2.7.7.4). Catalysed by bifunctional enzyme CysN/CysC: cysNC (HNE_0776); sulfate adenylyltransferase subunit 2: cysD (HNE_0777).
* Ethanol <=> Acetaldehyde. Ethanol + NAD+ <=> Acetaldehyde + NADH + H+ (R00754, EC 1.1.1.1). Catalysed by S-(hydroxymethyl)glutathione dehydrogenase / alcohol dehydrogenase: HNE_0560, HNE_3486.
* 5-Phosphoribosylamine <=> 5-Phospho-alpha-D-ribose 1-diphosphate. 5-Phosphoribosylamine + Diphosphate + L-Glutamate <=> L-Glutamine + 5-Phospho-alpha-D-ribose 1-diphosphate + H2O (R01072, EC 2.4.2.14). Catalysed by amidophosphoribosyltransferase: purF (HNE_0717).
* L-Leucine <=> 4-Methyl-2-oxopentanoate. L-Leucine + H2O + NAD+ <=> 4-Methyl-2-oxopentanoate + Ammonia + NADH + H+ (R01088, EC 1.4.1.9). Catalysed by leucine dehydrogenase: ldh1, ldh2.
* L-Leucine <=> 4-Methyl-2-oxopentanoate. L-Leucine + 2-Oxoglutarate <=> 4-Methyl-2-oxopentanoate + L-Glutamate (R01090, EC 2.6.1.42). Catalysed by branched-chain amino acid aminotransferase: HNE_2367, ilvE, HNE_3205.
* Butanoyl-CoA <=> Crotonoyl-CoA. Butanoyl-CoA + FAD <=> FADH2 + Crotonoyl-CoA (R01175, EC 1.3.8.7). Catalysed by acyl-CoA dehydrogenase: HNE_0278, HNE_0516, HNE_0809, mmgC (HNE_2690), HNE_2770, HNE_2772, HNE_2795.
* beta-D-Glucose <=> beta-D-Glucose 6-phosphate. ATP + beta-D-Glucose <=> ADP + beta-D-Glucose 6-phosphate (R01600, EC 2.7.1.2). Catalysed by glucokinase: glk.
* Apo-[acyl-carrier protein] <=> Acyl-carrier protein. CoA + Apo-[acyl-carrier protein] <=> Adenosine 3',5'-bisphosphate + Acyl-carrier protein (R01625, EC 2.7.8.7). Catalysed by holo-[acyl-carrier protein] synthase: HNE_0876.
* alpha-D-Glucose <=> alpha-D-Glucose 6-phosphate. ATP + alpha-D-Glucose <=> ADP + alpha-D-Glucose 6-phosphate (R01786, EC 2.7.1.2). Catalysed by glucokinase: glk.
* (S)-3-Hydroxybutanoyl-CoA <=> Acetoacetyl-CoA. (S)-3-Hydroxybutanoyl-CoA + NAD+ <=> Acetoacetyl-CoA + NADH + H+ (R01975, EC 1.1.1.35). Catalysed by 3-hydroxyacyl-CoA dehydrogenase / enoyl-CoA hydratase / 3-hydroxybutyryl-CoA epimerase: HNE_0672.
* N-Acetylornithine <=> N-Acetyl-L-glutamate 5-semialdehyde. N-Acetylornithine + 2-Oxoglutarate <=> N-Acetyl-L-glutamate 5-semialdehyde + L-Glutamate (R02283, EC 2.6.1.11). Catalysed by acetylornithine/N-succinyldiaminopimelate aminotransferase: argD (HNE_0580).
* Prunasin <=> Mandelonitrile. Prunasin + H2O <=> Mandelonitrile + D-Glucose (R02558, EC 3.2.1.21). Catalysed by beta-glucosidase: HNE_2446.
* (R,R)-Butane-2,3-diol <=> (R)-Acetoin. (R,R)-Butane-2,3-diol + NAD+ <=> (R)-Acetoin + NADH + H+ (R02946, EC 1.1.1.4). Catalysed by meso-butanediol dehydrogenase / (S,S)-butanediol dehydrogenase / diacetyl reductase: HNE_1094.
* Prunasin <=> Amygdalin. Prunasin + D-Glucose <=> Amygdalin + H2O (R02985, EC 3.2.1.21). Catalysed by beta-glucosidase: HNE_2446.
* (S)-3-Hydroxybutanoyl-CoA <=> Crotonoyl-CoA. (S)-3-Hydroxybutanoyl-CoA <=> Crotonoyl-CoA + H2O (R03026, EC 4.2.1.17). Catalysed by enoyl-CoA hydratase: HNE_0566; 3-hydroxyacyl-CoA dehydrogenase / enoyl-CoA hydratase / 3-hydroxybutyryl-CoA epimerase: HNE_0672.
* (S)-2-Methylbutanoyl-CoA <=> 2-Methylbut-2-enoyl-CoA. (S)-2-Methylbutanoyl-CoA + Acceptor <=> 2-Methylbut-2-enoyl-CoA + Reduced acceptor (R03172, EC 1.3.8.7). Catalysed by acyl-CoA dehydrogenase: HNE_0278, HNE_0516, HNE_0809, mmgC, HNE_2770, HNE_2772, HNE_2795.
* (S,S)-Butane-2,3-diol <=> (S)-Acetoin. (S,S)-Butane-2,3-diol + NAD+ <=> (S)-Acetoin + NADH + H+ (R03707, EC 1.1.1.76). Catalysed by meso-butanediol dehydrogenase / (S,S)-butanediol dehydrogenase / diacetyl reductase: HNE_1094; meso-butanediol dehydrogenase / (S,S)-butanediol dehydrogenase / diacetyl reductase: HNE_0924.
* 5-Phosphoribosylamine <=> 5'-Phosphoribosylglycinamide. ATP + 5-Phosphoribosylamine + Glycine <=> ADP + Orthophosphate + 5'-Phosphoribosylglycinamide (R04144, EC 6.3.4.13). Catalysed by phosphoribosylamine---glycine ligase: purD (HNE_0922).
* 5'-Phosphoribosylglycinamide <=> 5'-Phosphoribosyl-N-formylglycinamide. 10-Formyltetrahydrofolate + 5'-Phosphoribosylglycinamide <=> Tetrahydrofolate + 5'-Phosphoribosyl-N-formylglycinamide (R04325, EC 2.1.2.2). Catalysed by phosphoribosylglycinamide formyltransferase 1: purN (HNE_2264).
* 5'-Phosphoribosyl-N-formylglycinamide <=> 2-(Formamido)-N1-(5'-phosphoribosyl)acetamidine. ATP + 5'-Phosphoribosyl-N-formylglycinamide + L-Glutamine + H2O <=> ADP + Orthophosphate + 2-(Formamido)-N1-(5'-phosphoribosyl)acetamidine + L-Glutamate (R04463, EC 6.3.5.3). Catalysed by phosphoribosylformylglycinamidine synthase subunit PurS: purS (HNE_2606); phosphoribosylformylglycinamidine synthase subunit PurQ / glutaminase: purQ; phosphoribosylformylglycinamidine synthase subunit PurL: purL (HNE_1942).
* 2-(Formamido)-N1-(5'-phosphoribosyl)acetamidine <=> Aminoimidazole ribotide. ATP + 2-(Formamido)-N1-(5'-phosphoribosyl)acetamidine <=> ADP + Orthophosphate + Aminoimidazole ribotide (R04208, EC 6.3.3.1). Catalysed by phosphoribosylformylglycinamidine cyclo-ligase: purM (HNE_2263).
* Aminoimidazole ribotide <=> 5-Carboxyamino-1-(5-phospho-D-ribosyl)imidazole. ATP + Aminoimidazole ribotide + HCO3- <=> ADP + Orthophosphate + 5-Carboxyamino-1-(5-phospho-D-ribosyl)imidazole (R07404, EC 6.3.4.18). Catalysed by 5-(carboxyamino)imidazole ribonucleotide synthase: purK (HNE_3507).
* 5-Carboxyamino-1-(5-phospho-D-ribosyl)imidazole <=> 1-(5-Phospho-D-ribosyl)-5-amino-4-imidazolecarboxylate (R07405, EC 5.4.99.18). Catalysed by 5-(carboxyamino)imidazole ribonucleotide mutase: purE (HNE_3506).
* 1-(5-Phospho-D-ribosyl)-5-amino-4-imidazolecarboxylate <=> 1-(5'-Phosphoribosyl)-5-amino-4-(N-succinocarboxamide)-imidazole. ATP + 1-(5-Phospho-D-ribosyl)-5-amino-4-imidazolecarboxylate + L-Aspartate <=> ADP + Orthophosphate + 1-(5'-Phosphoribosyl)-5-amino-4-(N-succinocarboxamide)-imidazole (R04591, EC 6.3.2.6). Catalysed by phosphoribosylaminoimidazole-succinocarboxamide synthase: purC (HNE_2605).
* 1-(5'-Phosphoribosyl)-5-amino-4-(N-succinocarboxamide)-imidazole <=> 1-(5'-Phosphoribosyl)-5-amino-4-imidazolecarboxamide. 1-(5'-Phosphoribosyl)-5-amino-4-(N-succinocarboxamide)-imidazole <=> Fumarate + 1-(5'-Phosphoribosyl)-5-amino-4-imidazolecarboxamide (R04559, EC 4.3.2.2). Catalysed by adenylosuccinate lyase: purB (HNE_1969).
* 1-(5'-Phosphoribosyl)-5-amino-4-imidazolecarboxamide <=> 1-(5'-Phosphoribosyl)-5-formamido-4-imidazolecarboxamide. 10-Formyltetrahydrofolate + 1-(5'-Phosphoribosyl)-5-amino-4-imidazolecarboxamide <=> Tetrahydrofolate + 1-(5'-Phosphoribosyl)-5-formamido-4-imidazolecarboxamide (R04560, EC 2.1.2.3). Catalysed by phosphoribosylaminoimidazolecarboxamide formyltransferase / IMP cyclohydrolase: purH.
* (2S,3S)-3-Hydroxy-2-methylbutanoyl-CoA <=> 2-Methylacetoacetyl-CoA. (2S,3S)-3-Hydroxy-2-methylbutanoyl-CoA + NAD+ <=> 2-Methylacetoacetyl-CoA + NADH + H+ (R04203, EC 1.1.1.35). Catalysed by 3-hydroxyacyl-CoA dehydrogenase / enoyl-CoA hydratase / 3-hydroxybutyryl-CoA epimerase: HNE_0672.
* (2S,3S)-3-Hydroxy-2-methylbutanoyl-CoA <=> 2-Methylbut-2-enoyl-CoA. (2S,3S)-3-Hydroxy-2-methylbutanoyl-CoA <=> 2-Methylbut-2-enoyl-CoA + H2O (R04204, EC 4.2.1.17). Catalysed by enoyl-CoA hydratase: HNE_0566; 3-hydroxyacyl-CoA dehydrogenase / enoyl-CoA hydratase / 3-hydroxybutyryl-CoA epimerase: HNE_0672.
* 2-Octaprenyl-6-methoxy-1,4-benzoquinone <=> 2-Octaprenyl-3-methyl-6-methoxy-1,4-benzoquinone. 2-Octaprenyl-6-methoxy-1,4-benzoquinone + S-Adenosyl-L-methionine <=> 2-Octaprenyl-3-methyl-6-methoxy-1,4-benzoquinone + S-Adenosyl-L-homocysteine (R04990). Catalysed by demethylmenaquinone methyltransferase / 2-methoxy-6-polyprenyl-1,4-benzoquinol methylase: ubiE.
* 2-Octaprenyl-3-methyl-5-hydroxy-6-methoxy-1,4-benzoquinone <=> Ubiquinone-8. 2-Octaprenyl-3-methyl-5-hydroxy-6-methoxy-1,4-benzoquinone + S-Adenosyl-L-methionine <=> Ubiquinone-8 + S-Adenosyl-L-homocysteine (R05614, EC 2.1.1.64). Catalysed by 2-polyprenyl-6-hydroxyphenyl methylase / 3-demethylubiquinone-9 3-methyltransferase: ubiG.
* meso-2,3-Butanediol <=> (R)-Acetoin. meso-2,3-Butanediol + NAD+ <=> (R)-Acetoin + NADH + H+ (R10505, EC 1.1.1.-). Catalysed by meso-butanediol dehydrogenase / (S,S)-butanediol dehydrogenase / diacetyl reductase: HNE_1094; meso-butanediol dehydrogenase / (S,S)-butanediol dehydrogenase / diacetyl reductase: HNE_0924.
* UDP-glucose <=> D-Glucose 1-phosphate. UTP + D-Glucose 1-phosphate <=> Diphosphate + UDP-glucose (R00289, EC 2.7.7.9). Catalysed by UTP--glucose-1-phosphate uridylyltransferase: galU (HNE_1147).
* Sucrose <=> D-Fructose. Sucrose + H2O <=> D-Fructose + D-Glucose (R00801, EC 3.2.1.20). Catalysed by alpha-glucosidase: HNE_1737, HNE_2506.
* UDP-glucose <=> alpha,alpha'-Trehalose 6-phosphate. UDP-glucose + alpha-D-Glucose 6-phosphate <=> UDP + alpha,alpha'-Trehalose 6-phosphate (R02737, EC 2.4.1.15). Catalysed by trehalose 6-phosphate synthase: otsA (HNE_1575).
* alpha,alpha'-Trehalose 6-phosphate <=> alpha,alpha-Trehalose. alpha,alpha'-Trehalose 6-phosphate + H2O <=> alpha,alpha-Trehalose + Orthophosphate (R02778, EC 3.1.3.12). Catalysed by trehalose 6-phosphate phosphatase: otsB (HNE_1576).
* Prephytoene diphosphate <=> all-trans-Phytoene + Diphosphate (R07270, EC 2.5.1.32). Catalysed by 15-cis-phytoene synthase: HNE_0697.
* Enzyme N6-(dihydrolipoyl)lysine + NAD+ <=> Enzyme N6-(lipoyl)lysine + NADH + H+ (R07618, EC 1.8.1.4). Catalysed by dihydrolipoyl dehydrogenase: lpdA1, lpdA2.

Other genes on the map:
* ppdK (HNE_0686): pyruvate, phosphate dikinase [K01006; EC 2.7.9.1]
* plsX (HNE_1161): fatty acid/phospholipid synthesis protein PlsX [K03621; EC 2.3.1.274]
* HNE_2997: hydrolase, carbon-nitrogen family [K12251; EC 3.5.1.53]

Modules complete in this genome:
* Valine/isoleucine biosynthesis, pyruvate => valine / 2-oxobutanoate => isoleucine (M00019)
* Cysteine biosynthesis, serine => cysteine (M00021)
* Shikimate pathway, phosphoenolpyruvate + erythrose-4P => chorismate (M00022)
* Tryptophan biosynthesis, chorismate => tryptophan (M00023)
* Glyoxylate cycle (M00012)
* Threonine biosynthesis, aspartate => homoserine => threonine (M00018)
* Leucine biosynthesis, 2-oxoisovalerate => 2-oxoisocaproate (M00432)
* dTDP-L-Rha biosynthesis, Glc-1P => dTDP-L-Rha (M00793)
